Tryptophan metabolism in Acetivibrio thermocellus DSM 1313
Subsystem of Clostridium_thermocellum_DSM_1313_SEED_model (marcelo-nd/bacarena_DF), a genome-scale metabolic model of Acetivibrio thermocellus DSM 1313. It holds 3 reactions and 2 genes.
The model file names no subsystems; reactions are grouped by the subsystem or pathway that their identifiers have in BiGG, VMH, KEGG or MetaCyc, so a group may be only a fragment of its pathway.

1. rxn03366, EC 1.2.1.-
   H2O + NADP + 5-(2'-Formylethyl)-4,6-dihydroxypicolinate <-> NADPH + 2 H+ + 5-(2'-Carboxyethyl)-4,6-dihydroxypicolinate  (cytosol_0)
   Genes: fig|637887.3.peg.1373

2. rxn03365, EC 1.2.1.-
   H2O + NAD + 5-(2'-Formylethyl)-4,6-dihydroxypicolinate <-> NADH + 2 H+ + 5-(2'-Carboxyethyl)-4,6-dihydroxypicolinate  (cytosol_0)
   Genes: fig|637887.3.peg.1373

3. Indole-3-acetamide amidohydrolase, EC 3.5.1.4
   H2O + Indole-3-acetamide -> NH3 + Indoleacetate  (cytosol_0)
   Genes: fig|637887.3.peg.3262